Biosynthesis of secondary metabolites - Tatumella ptyseos (part 2 of 3)
KEGG pathway tpty01110
Organism: Tatumella ptyseos (Prokaryotes > Bacteria > Enterobacteria > Tatumella)
The steps and any description are KEGG's general ones. This genome's genes are matched to them by orthology.

Phenylalanine biosynthesis, chorismate => phenylpyruvate => phenylalanine (module M00024, complete in this genome)
3) Phenylpyruvate <=> L-Phenylalanine. L-Phenylalanine + 2-Oxoglutarate <=> Phenylpyruvate + L-Glutamate (R00694, EC 2.6.1.1, 2.6.1.57, 2.6.1.9). Catalysed by aspartate aminotransferase: NCTC11468_02246; aspartate aminotransferase: aspC_2 (NCTC11468_01372); histidinol-phosphate aminotransferase: hisC; aromatic-amino-acid transaminase: tyrB (NCTC11468_03406).

Cysteine biosynthesis, serine => cysteine (module M00021, complete in this genome)
1) L-Serine <=> O-Acetyl-L-serine. L-Serine + Acetyl-CoA <=> O-Acetyl-L-serine + CoA (R00586, EC 2.3.1.30). Catalysed by serine O-acetyltransferase: cysE_1 (NCTC11468_00435), cysE_2 (NCTC11468_03709).
2) O-Acetyl-L-serine + Hydrogen sulfide <=> L-Cysteine. O-Acetyl-L-serine + Hydrogen sulfide <=> L-Cysteine + Acetate (R00897, EC 2.5.1.47). Catalysed by cysteine synthase: cysM_1 (NCTC11468_01069), cysK (NCTC11468_02686).

C10-C20 isoprenoid biosynthesis, bacteria (module M00364, complete in this genome)
1) Dimethylallyl diphosphate + Isopentenyl diphosphate <=> Geranyl diphosphate. Dimethylallyl diphosphate + Isopentenyl diphosphate <=> Diphosphate + Geranyl diphosphate (R01658, EC 2.5.1.1). Catalysed by farnesyl diphosphate synthase: ispA (NCTC11468_01043).
2) Geranyl diphosphate + Isopentenyl diphosphate <=> trans,trans-Farnesyl diphosphate. Geranyl diphosphate + Isopentenyl diphosphate <=> Diphosphate + trans,trans-Farnesyl diphosphate (R02003, EC 2.5.1.10). Catalysed by farnesyl diphosphate synthase: ispA.
3) trans,trans-Farnesyl diphosphate + Isopentenyl diphosphate <=> Geranylgeranyl diphosphate. Reaction R02061. No gene is listed for this step.

Lysine biosynthesis, DAP aminotransferase pathway, aspartate => lysine (module M00527, partly present)
1) L-Aspartate <=> 4-Phospho-L-aspartate. ATP + L-Aspartate <=> ADP + 4-Phospho-L-aspartate (R00480, EC 2.7.2.4). Catalysed by aspartate kinase: lysC (NCTC11468_03425); bifunctional aspartokinase / homoserine dehydrogenase 1: thrA (NCTC11468_03156); bifunctional aspartokinase / homoserine dehydrogenase 2: metL (NCTC11468_03680).
2) 4-Phospho-L-aspartate <=> L-Aspartate 4-semialdehyde. L-Aspartate 4-semialdehyde + Orthophosphate + NADP+ <=> 4-Phospho-L-aspartate + NADPH + H+ (R02291, EC 1.2.1.11). Catalysed by aspartate-semialdehyde dehydrogenase: asd (NCTC11468_00057).
3) L-Aspartate 4-semialdehyde <=> (2S,4S)-4-Hydroxy-2,3,4,5-tetrahydrodipicolinate. L-Aspartate 4-semialdehyde + Pyruvate <=> (2S,4S)-4-Hydroxy-2,3,4,5-tetrahydrodipicolinate + H2O (R10147, EC 4.3.3.7). Catalysed by 4-hydroxy-tetrahydrodipicolinate synthase: dapA_1 (NCTC11468_01626), dapA_2 (NCTC11468_02726).
4) (2S,4S)-4-Hydroxy-2,3,4,5-tetrahydrodipicolinate <=> 2,3,4,5-Tetrahydrodipicolinate. 2,3,4,5-Tetrahydrodipicolinate + NAD+ + H2O <=> (2S,4S)-4-Hydroxy-2,3,4,5-tetrahydrodipicolinate + NADH + H+ (R04198, EC 1.17.1.8). Catalysed by 4-hydroxy-tetrahydrodipicolinate reductase: dapB (NCTC11468_03137). Alternatively: 2,3,4,5-Tetrahydrodipicolinate + NADP+ + H2O <=> (2S,4S)-4-Hydroxy-2,3,4,5-tetrahydrodipicolinate + NADPH + H+ (R04199, EC 1.17.1.8). Catalysed by 4-hydroxy-tetrahydrodipicolinate reductase: dapB.
5) 2,3,4,5-Tetrahydrodipicolinate <=> LL-2,6-Diaminoheptanedioate. Reaction R07613. No gene is listed for this step.
6) LL-2,6-Diaminoheptanedioate <=> meso-2,6-Diaminoheptanedioate (R02735, EC 5.1.1.7). Catalysed by diaminopimelate epimerase: dapF (NCTC11468_03511).
7) meso-2,6-Diaminoheptanedioate <=> L-Lysine. meso-2,6-Diaminoheptanedioate <=> L-Lysine + CO2 (R00451, EC 4.1.1.20). Catalysed by diaminopimelate decarboxylase: lysA (NCTC11468_00830).

Threonine biosynthesis, aspartate => homoserine => threonine (module M00018, partly present)
1) L-Aspartate <=> 4-Phospho-L-aspartate. Reaction R00480 (lysC, thrA, metL), as in step 1 of module M00527.
2) 4-Phospho-L-aspartate <=> L-Aspartate 4-semialdehyde. Reaction R02291 (asd), as in step 2 of module M00527.
3) L-Aspartate 4-semialdehyde <=> L-Homoserine. L-Homoserine + NAD+ <=> L-Aspartate 4-semialdehyde + NADH + H+ (R01773, EC 1.1.1.3). Catalysed by bifunctional aspartokinase / homoserine dehydrogenase 1: thrA; bifunctional aspartokinase / homoserine dehydrogenase 2: metL. Alternatively: L-Homoserine + NADP+ <=> L-Aspartate 4-semialdehyde + NADPH + H+ (R01775, EC 1.1.1.3). Catalysed by bifunctional aspartokinase / homoserine dehydrogenase 1: thrA; bifunctional aspartokinase / homoserine dehydrogenase 2: metL.
4) L-Homoserine <=> O-Phospho-L-homoserine. ATP + L-Homoserine <=> ADP + O-Phospho-L-homoserine (R01771, EC 2.7.1.39). Catalysed by homoserine kinase: thrB_2 (NCTC11468_03155).
5) O-Phospho-L-homoserine <=> L-Threonine. Reaction R01466. No gene is listed for this step.

Ornithine-ammonia cycle (module M00978, partly present)
1) Ammonia <=> L-Glutamine. ATP + L-Glutamate + Ammonia <=> ADP + Orthophosphate + L-Glutamine (R00253, EC 6.3.1.2). Catalysed by glutamine synthetase: glnA (NCTC11468_03847).
2) L-Glutamine <=> Carbamoyl phosphate. 2 ATP + L-Glutamine + HCO3- + H2O <=> 2 ADP + Orthophosphate + L-Glutamate + Carbamoyl phosphate (R00575, EC 6.3.5.5). Catalysed by carbamoyl-phosphate synthase large subunit: carB (NCTC11468_03135); carbamoyl-phosphate synthase small subunit: carA (NCTC11468_03136).
3) Carbamoyl phosphate <=> L-Citrulline. Carbamoyl phosphate + L-Ornithine <=> Orthophosphate + L-Citrulline (R01398, EC 2.1.3.3). Catalysed by ornithine carbamoyltransferase: argF (NCTC11468_00353), argI (NCTC11468_00357).
4) L-Citrulline <=> N-(L-Arginino)succinate. ATP + L-Citrulline + L-Aspartate <=> AMP + Diphosphate + N-(L-Arginino)succinate (R01954, EC 6.3.4.5). Catalysed by argininosuccinate synthase: argG (NCTC11468_03672).
5) N-(L-Arginino)succinate <=> L-Arginine. N-(L-Arginino)succinate <=> Fumarate + L-Arginine (R01086, EC 4.3.2.1). Catalysed by argininosuccinate lyase: argH (NCTC11468_03671).
6) L-Arginine <=> CO2 + Ammonia. Reaction R13308. No gene is listed for this step.

Pantothenate biosynthesis, valine/L-aspartate => pantothenate (module M00119, partly present)
1) L-Valine <=> 3-Methyl-2-oxobutanoic acid. Reaction R01214 (ilvE_1, ilvE_2), as in step 5 of module M00019.
2) 3-Methyl-2-oxobutanoic acid <=> 2-Dehydropantoate. 5,10-Methylenetetrahydrofolate + 3-Methyl-2-oxobutanoic acid + H2O <=> Tetrahydrofolate + 2-Dehydropantoate (R01226, EC 2.1.2.11). Catalysed by 3-methyl-2-oxobutanoate hydroxymethyltransferase: panB_2 (NCTC11468_03050).
3) 2-Dehydropantoate <=> (R)-Pantoate. (R)-Pantoate + NADP+ <=> 2-Dehydropantoate + NADPH + H+ (R02472, EC 1.1.1.169). Catalysed by 2-dehydropantoate 2-reductase: panE_1 (NCTC11468_01048), panE_2 (NCTC11468_02344).
4) New starting compound: L-Aspartate <=> beta-Alanine. Reaction R00489. No gene is listed for this step.
5) (R)-Pantoate + beta-Alanine <=> Pantothenate. ATP + (R)-Pantoate + beta-Alanine <=> AMP + Diphosphate + Pantothenate (R02473, EC 6.3.2.1). Catalysed by pantoate--beta-alanine ligase: panC (NCTC11468_03051).

Further reactions
- Acetyl-CoA <=> Acetoacetyl-CoA. 2 Acetyl-CoA <=> CoA + Acetoacetyl-CoA (R00238, EC 2.3.1.9). Catalysed by acetyl-CoA C-acetyltransferase: phbA (NCTC11468_01908).
- trans-Anhydromevalonate 5-phosphate <=> Isopentenyl phosphate. trans-Anhydromevalonate 5-phosphate <=> Isopentenyl phosphate + CO2 (R12895, EC 4.1.1.126). Catalysed by flavin prenyltransferase: pad1.
- Chorismate <=> Isochorismate (R01717, EC 5.4.4.2). Catalysed by isochorismate synthase: entC (NCTC11468_00302).
- 1,4-Dihydroxy-2-naphthoyl-CoA <=> 1,4-Dihydroxy-2-naphthoate. 1,4-Dihydroxy-2-naphthoyl-CoA + H2O <=> 1,4-Dihydroxy-2-naphthoate + CoA (R07262, EC 3.1.2.28). Catalysed by 1,4-dihydroxy-2-naphthoyl-CoA hydrolase: ydiI (NCTC11468_00298).
- 2-Phosphoglycolate <=> Glycolate. 2-Phosphoglycolate + H2O <=> Glycolate + Orthophosphate (R01334, EC 3.1.3.18). Catalysed by phosphoglycolate phosphatase: gph (NCTC11468_00090).
- Hydrogen peroxide <=> Oxygen. 2 Hydrogen peroxide <=> Oxygen + 2 H2O (R00009, EC 1.11.1.6). Catalysed by catalase: katA (NCTC11468_01832).
- Glycine <=> L-Serine. 5,10-Methylenetetrahydrofolate + Glycine + H2O <=> Tetrahydrofolate + L-Serine (R00945, EC 2.1.2.1). Catalysed by glycine hydroxymethyltransferase: glyA_2 (NCTC11468_02814).
- Hydroxypyruvate <=> D-Glycerate. D-Glycerate + NAD+ <=> Hydroxypyruvate + NADH + H+ (R01388, EC 1.1.1.81). Catalysed by glyoxylate/hydroxypyruvate/2-ketogluconate reductase: ghrB (NCTC11468_00018); glyoxylate/hydroxypyruvate reductase: ghrA (NCTC11468_01863).
- Hydroxypyruvate <=> D-Glycerate. D-Glycerate + NADP+ <=> Hydroxypyruvate + NADPH + H+ (R01392, EC 1.1.1.79, 1.1.1.81). Catalysed by glyoxylate/hydroxypyruvate/2-ketogluconate reductase: ghrB; glyoxylate/hydroxypyruvate reductase: ghrA.
- Glycine <=> Ammonia. Glycine + Tetrahydrofolate + NAD+ <=> 5,10-Methylenetetrahydrofolate + Ammonia + CO2 + NADH + H+ (R01221, EC 1.4.1.27). Catalysed by dihydrolipoyl dehydrogenase: lpdA (NCTC11468_03063); glycine cleavage system T protein (aminomethyltransferase): gcvT (NCTC11468_00761); glycine cleavage system H protein: gcvH (NCTC11468_00762).
- Demethylmenaquinol <=> Menaquinol. Demethylmenaquinol + S-Adenosyl-L-methionine <=> Menaquinol + S-Adenosyl-L-homocysteine (R09736, EC 2.1.1.163). Catalysed by demethylmenaquinone methyltransferase / 2-methoxy-6-polyprenyl-1,4-benzoquinol methylase: ubiE.
- 3,4-Dihydroxy-L-phenylalanine <=> 4,5-seco-Dopa. 3,4-Dihydroxy-L-phenylalanine + Oxygen <=> 4,5-seco-Dopa (R08836, EC 1.13.11.-). Catalysed by 4,5-DOPA dioxygenase extradiol: ygiD_2 (NCTC11468_00606).
- Anthraniloyl-CoA <=> 2-Methylquinolin-4-ol. Anthraniloyl-CoA + 2 Malonyl-CoA <=> 2-Methylquinolin-4-ol + 3 CO2 + 3 CoA (R12049, EC 2.3.1.-). Catalysed by acyl carrier protein: acpP (NCTC11468_01504).
- Indoleglycerol phosphate <=> Indole. Indoleglycerol phosphate <=> Indole + D-Glyceraldehyde 3-phosphate (R02340, EC 4.2.1.20). Catalysed by tryptophan synthase alpha chain: trpA; tryptophan synthase beta chain: trpB_1.
- L-Methionine <=> S-Adenosyl-L-methionine. Orthophosphate + Diphosphate + S-Adenosyl-L-methionine <=> ATP + L-Methionine + H2O (R00177, EC 2.5.1.6). Catalysed by S-adenosylmethionine synthetase: metK (NCTC11468_00733).
- Acetyl-CoA + Oxaloacetate <=> Citrate. Citrate + CoA <=> Acetyl-CoA + H2O + Oxaloacetate (R00351, EC 2.3.3.1). Catalysed by citrate synthase: gltA_2 (NCTC11468_01207).
- Citrate <=> cis-Aconitate. Citrate <=> cis-Aconitate + H2O (R01325, EC 4.2.1.3). Catalysed by aconitate hydratase 2 / 2-methylisocitrate dehydratase: acnB (NCTC11468_03060).
- cis-Aconitate <=> Isocitrate. Isocitrate <=> cis-Aconitate + H2O (R01900, EC 4.2.1.3). Catalysed by aconitate hydratase 2 / 2-methylisocitrate dehydratase: acnB.
- Prephenate <=> L-Arogenate. Oxaloacetate + L-Arogenate <=> L-Aspartate + Prephenate (R01731, EC 2.6.1.57). Catalysed by aromatic-amino-acid transaminase: tyrB.
- L-Arogenate <=> L-Phenylalanine. L-Arogenate <=> L-Phenylalanine + H2O + CO2 (R00691, EC 4.2.1.51). Catalysed by chorismate mutase / prephenate dehydratase: pheA.
- L-Glutamate + L-Cysteine => gamma-L-Glutamyl-L-cysteine. ATP + L-Glutamate + L-Cysteine <=> ADP + Orthophosphate + gamma-L-Glutamyl-L-cysteine (R00894, EC 6.3.2.2). Catalysed by glutamate---cysteine ligase: gshA (NCTC11468_00980).
- trans,trans-Farnesyl diphosphate <=> di-trans,poly-cis-Undecaprenyl diphosphate. trans,trans-Farnesyl diphosphate + 8 Isopentenyl diphosphate <=> di-trans,poly-cis-Undecaprenyl diphosphate + 8 Diphosphate (R06447, EC 2.5.1.31). Catalysed by undecaprenyl diphosphate synthase: uppS (NCTC11468_03023).
- trans,trans-Farnesyl diphosphate <=> all-trans-Octaprenyl diphosphate. trans,trans-Farnesyl diphosphate + 5 Isopentenyl diphosphate <=> all-trans-Octaprenyl diphosphate + 5 Diphosphate (R09248, EC 2.5.1.90). Catalysed by octaprenyl-diphosphate synthase: ispB (NCTC11468_00294).
- Acyl-carrier protein + Malonyl-CoA <=> Malonyl-[acyl-carrier protein]. Malonyl-CoA + Acyl-carrier protein <=> CoA + Malonyl-[acyl-carrier protein] (R01626, EC 2.3.1.39). Catalysed by [acyl-carrier-protein] S-malonyltransferase: fabD (NCTC11468_01502).
- Acetyl-CoA <=> Malonyl-CoA. ATP + Acetyl-CoA + HCO3- <=> ADP + Orthophosphate + Malonyl-CoA (R00742, EC 6.4.1.2). Catalysed by acetyl-CoA carboxylase, biotin carboxylase subunit: accC (NCTC11468_00237); acetyl-CoA carboxylase carboxyl transferase subunit alpha: accA (NCTC11468_03011); acetyl-CoA carboxylase carboxyl transferase subunit beta: accD (NCTC11468_02527); acetyl-CoA carboxylase biotin carboxyl carrier protein: accB (NCTC11468_00238).
- Acetaldehyde <=> Acetate. Acetaldehyde + NAD+ + H2O <=> Acetate + NADH + H+ (R00710, EC 1.2.1.3). Catalysed by aldehyde dehydrogenase (NAD+): puuC_1 (NCTC11468_01854), puuC_3 (NCTC11468_02322).
- Acetate <=> Acetyl-CoA. ATP + Acetate + CoA <=> AMP + Diphosphate + Acetyl-CoA (R00235, EC 6.2.1.1). Catalysed by acetyl-CoA synthetase: acs (NCTC11468_03339).
- cis-beta-D-Glucosyl-2-hydroxycinnamate <=> cis-2-Hydroxycinnamate. cis-beta-D-Glucosyl-2-hydroxycinnamate + H2O <=> cis-2-Hydroxycinnamate + D-Glucose (R04998, EC 3.2.1.21). Catalysed by beta-glucosidase: bglX_3 (NCTC11468_01281).
- Malonyl-CoA <=> Dodecanoyl-[acyl-carrier protein]. Malonyl-CoA + Acetyl-CoA <=> Dodecanoyl-[acyl-carrier protein] (R11671). Catalysed by 3-oxoacyl-[acyl-carrier protein] reductase: fabG_1 (NCTC11468_01503); enoyl-[acyl-carrier protein] reductase I: fabI (NCTC11468_01987); [acyl-carrier-protein] S-malonyltransferase: fabD.
- L-Aspartate <=> Oxaloacetate. L-Aspartate + 2-Oxoglutarate <=> Oxaloacetate + L-Glutamate (R00355, EC 2.6.1.1). Catalysed by aspartate aminotransferase: NCTC11468_02246; aspartate aminotransferase: aspC_2.
- Oxaloacetate <=> Phosphoenolpyruvate. ATP + Oxaloacetate <=> ADP + Phosphoenolpyruvate + CO2 (R00341, EC 4.1.1.49). Catalysed by phosphoenolpyruvate carboxykinase (ATP): pckA (NCTC11468_00071).
- Pyruvate <=> Phosphoenolpyruvate. ATP + Pyruvate <=> ADP + Phosphoenolpyruvate (R00200, EC 2.7.1.40). Catalysed by pyruvate kinase: pykF (NCTC11468_01748), pykA (NCTC11468_02114).
- Pyruvate <=> Acetyl-CoA. Pyruvate + CoA + NAD+ <=> Acetyl-CoA + CO2 + NADH + H+ (R00209, EC 1.2.1.104). Catalysed by dihydrolipoyl dehydrogenase: lpdA; pyruvate dehydrogenase E2 component (dihydrolipoyllysine-residue acetyltransferase): aceF_2 (NCTC11468_03065).
- Pyruvate <=> Acetyl-CoA. 2 Reduced ferredoxin + Acetyl-CoA + CO2 + 2 H+ <=> 2 Oxidized ferredoxin + Pyruvate + CoA (R01196, EC 1.2.7.1). Catalysed by pyruvate-ferredoxin/flavodoxin oxidoreductase: porA (NCTC11468_02467).
- 4-Coumarate <=> 4-Hydroxystyrene. 4-Coumarate <=> 4-Hydroxystyrene + CO2 (R02952, EC 4.1.1.102). Catalysed by flavin prenyltransferase: pad1.
- L-Tyrosine <=> 3-(4-Hydroxyphenyl)pyruvate. L-Tyrosine + 2-Oxoglutarate <=> 3-(4-Hydroxyphenyl)pyruvate + L-Glutamate (R00734, EC 2.6.1.1, 2.6.1.57, 2.6.1.9). Catalysed by aspartate aminotransferase: NCTC11468_02246; aspartate aminotransferase: aspC_2; histidinol-phosphate aminotransferase: hisC; aromatic-amino-acid transaminase: tyrB.
- Dimethylallyl diphosphate <=> tRNA containing 6-isopentenyladenosine. Dimethylallyl diphosphate + tRNA adenine <=> Diphosphate + tRNA containing 6-isopentenyladenosine (R01122, EC 2.5.1.75). Catalysed by tRNA dimethylallyltransferase: miaA_2 (NCTC11468_03277).
- Dimethylallyl diphosphate <=> 1-Hydroxy-2-methyl-2-butenyl 4-diphosphate. Dimethylallyl diphosphate + 2 Oxidized ferredoxin + H2O <=> 1-Hydroxy-2-methyl-2-butenyl 4-diphosphate + 2 Reduced ferredoxin + 2 H+ (R08210, EC 1.17.7.4). Catalysed by 4-hydroxy-3-methylbut-2-en-1-yl diphosphate reductase: ispH.
- Menaquinone <=> Menaquinol. Menaquinone + H+ + NADH <=> Menaquinol + NAD+ (R02964, EC 1.6.5.2). Catalysed by NAD(P)H dehydrogenase (quinone): wrbA_1 (NCTC11468_00215), wrbA_2 (NCTC11468_01963).
- Isochorismate <=> (2S,3S)-2,3-Dihydro-2,3-dihydroxybenzoate. Isochorismate + H2O <=> (2S,3S)-2,3-Dihydro-2,3-dihydroxybenzoate + Pyruvate (R03037, EC 3.3.2.1). Catalysed by bifunctional isochorismate lyase / aryl carrier protein: entB (NCTC11468_00300).
- (2S,3S)-2,3-Dihydro-2,3-dihydroxybenzoate <=> 2,3-Dihydroxybenzoate. (2S,3S)-2,3-Dihydro-2,3-dihydroxybenzoate + NAD+ <=> 2,3-Dihydroxybenzoate + NADH + H+ (R01505, EC 1.3.1.28). Catalysed by 2,3-dihydro-2,3-dihydroxybenzoate dehydrogenase: entA (NCTC11468_00299).
- 2,3-Dihydroxybenzoate <=> Enterochelin. 6 ATP + 3 2,3-Dihydroxybenzoate + 3 L-Serine <=> Enterochelin + 6 AMP + 6 Diphosphate (R07644, EC 6.3.2.14). Catalysed by bifunctional isochorismate lyase / aryl carrier protein: entB; enterobactin synthetase component D / holo-[acyl-carrier protein] synthase: NCTC11468_02475; 2,3-dihydroxybenzoate---[aryl-carrier protein] ligase: dhbE (NCTC11468_00301); L-serine---[L-seryl-carrier protein] ligase: entF (NCTC11468_00309).
- Isochorismate <=> Salicylate. Isochorismate <=> Salicylate + Pyruvate (R06602, EC 4.2.99.21). Catalysed by isochorismate pyruvate lyase: pchB (NCTC11468_02770).
- Phylloquinol <=> Phylloquinone. Phylloquinone + NADH + H+ <=> Phylloquinol + NAD+ (R03816, EC 1.6.5.2). Catalysed by NAD(P)H dehydrogenase (quinone): wrbA_1, wrbA_2.
- (S)-2-Acetolactate <=> (R)-Acetoin. (S)-2-Acetolactate <=> (R)-Acetoin + CO2 (R02948, EC 4.1.1.5). Catalysed by acetolactate decarboxylase: aldB (NCTC11468_01664).
- L-Valine <=> 3-Methyl-2-oxobutanoic acid. L-Valine + Pyruvate <=> 3-Methyl-2-oxobutanoic acid + L-Alanine (R01215, EC 2.6.1.66). Catalysed by valine--pyruvate aminotransferase: aspC_1 (NCTC11468_00017); alanine-synthesizing transaminase: NCTC11468_02510.
- 2-Oxoglutarate <=> Succinyl-CoA. 2-Oxoglutarate + CoA + NAD+ <=> Succinyl-CoA + CO2 + NADH + H+ (R08549, EC 1.2.1.105). Catalysed by 2-oxoglutarate dehydrogenase E1 component: sucA (NCTC11468_01213); dihydrolipoyl dehydrogenase: lpdA; 2-oxoglutarate dehydrogenase E2 component (dihydrolipoamide succinyltransferase): sucB (NCTC11468_01214).
- L-Glutamate <=> 2-Oxoglutarate. 2 L-Glutamate + NADP+ <=> L-Glutamine + 2-Oxoglutarate + NADPH + H+ (R00114, EC 1.4.1.13). Catalysed by glutamate synthase (NADPH) large chain: gltB (NCTC11468_00270); glutamate synthase (NADPH) small chain: gltD (NCTC11468_00269).
- L-Glutamate <=> L-Glutamyl 5-phosphate. ATP + L-Glutamate <=> ADP + L-Glutamyl 5-phosphate (R00239, EC 2.7.2.11). Catalysed by glutamate 5-kinase: proB (NCTC11468_02943).
- L-Glutamate <=> N-Acetyl-L-glutamate. Acetyl-CoA + L-Glutamate <=> CoA + N-Acetyl-L-glutamate (R00259, EC 2.3.1.1). Catalysed by amino-acid N-acetyltransferase: argA (NCTC11468_00860).
- N-Acetyl-L-glutamate <=> N-Acetyl-L-glutamate 5-phosphate. ATP + N-Acetyl-L-glutamate <=> ADP + N-Acetyl-L-glutamate 5-phosphate (R02649, EC 2.7.2.8). Catalysed by acetylglutamate kinase: argB (NCTC11468_03673).
- L-Glutamate + L-Aspartate 4-semialdehyde <=> 2-Oxoglutarate + L-2,4-Diaminobutanoate (R06977, EC 2.6.1.76). Catalysed by diaminobutyrate-2-oxoglutarate transaminase: dat (NCTC11468_01909).
- Links L-2,4-Diaminobutanoate and 1,3-Diaminopropane. L-2,4-Diaminobutanoate <=> 1,3-Diaminopropane + CO2 (R07650, EC 4.1.1.86). Catalysed by L-2,4-diaminobutyrate decarboxylase: ddc (NCTC11468_01910).
- Uroporphyrinogen I <=> Coproporphyrinogen I. Uroporphyrinogen I <=> Coproporphyrinogen I + 4 CO2 (R04972, EC 4.1.1.37). Catalysed by uroporphyrinogen decarboxylase: hemE.
- Heme <=> Heme O. Heme + H2O + trans,trans-Farnesyl diphosphate <=> Heme O + Diphosphate (R07411, EC 2.5.1.141). Catalysed by heme o synthase: cyoE (NCTC11468_01051).
- 3-Phospho-D-glycerate <=> 3-Phospho-D-glyceroyl phosphate. ATP + 3-Phospho-D-glycerate <=> ADP + 3-Phospho-D-glyceroyl phosphate (R01512, EC 2.7.2.3). Catalysed by phosphoglycerate kinase: pgk (NCTC11468_00740).
- 3-Phospho-D-glycerate <=> 3-Phosphonooxypyruvate. 3-Phospho-D-glycerate + NAD+ <=> 3-Phosphonooxypyruvate + NADH + H+ (R01513, EC 1.1.1.95). Catalysed by D-3-phosphoglycerate dehydrogenase / 2-oxoglutarate reductase: serA (NCTC11468_00750), hprA (NCTC11468_02239).
- L-Serine <=> Pyruvate. L-Serine <=> Pyruvate + Ammonia (R00220, EC 4.3.1.17, 4.3.1.19). Catalysed by L-serine dehydratase: sdaA (NCTC11468_02085); threonine dehydratase: ilvA (NCTC11468_03650); L-serine/L-threonine ammonia-lyase: psdht (NCTC11468_00705).
- L-Serine <=> O-Phospho-L-serine. O-Phospho-L-serine + H2O <=> L-Serine + Orthophosphate (R00582, EC 3.1.3.3). Catalysed by phosphoserine phosphatase: serB (NCTC11468_03171).
- O-Phospho-L-serine <=> 3-Phosphonooxypyruvate. O-Phospho-L-serine + 2-Oxoglutarate <=> 3-Phosphonooxypyruvate + L-Glutamate (R04173, EC 2.6.1.52). Catalysed by phosphoserine aminotransferase: serC (NCTC11468_01345).
- L-Cystathionine <=> L-Homocysteine. L-Cystathionine + H2O <=> L-Homocysteine + Ammonia + Pyruvate (R01286, EC 4.4.1.13). Catalysed by cysteine-S-conjugate beta-lyase: metC (NCTC11468_00630); cysteine-S-conjugate beta-lyase: patB (NCTC11468_02132).
- 2-(2'-Methylthio)ethylmalic acid <=> 3-(2'-Methylthio)ethylmalic acid (R08620, EC 4.2.1.170). Catalysed by 3-isopropylmalate/(R)-2-methylmalate dehydratase large subunit: leuC1.
- 2-Oxo-5-methylthiopentanoic acid <=> Homomethionine. 2-Oxo-5-methylthiopentanoic acid + L-Amino acid <=> Homomethionine + 2-Oxo acid (R08622, EC 2.6.1.-). Catalysed by branched-chain amino acid aminotransferase: ilvE_1, ilvE_2.
- L-Homocysteine <=> L-Methionine. 5-Methyltetrahydropteroyltri-L-glutamate + L-Homocysteine <=> Tetrahydropteroyltri-L-glutamate + L-Methionine (R04405, EC 2.1.1.14). Catalysed by 5-methyltetrahydropteroyltriglutamate--homocysteine methyltransferase: metE (NCTC11468_03487).
- L-Homocysteine <=> L-Methionine. S-Methyl-L-methionine + L-Homocysteine <=> 2 L-Methionine (R11063, EC 2.1.1.10). Catalysed by homocysteine S-methyltransferase: mmuM_2 (NCTC11468_03571).
- D-Glycerate <=> 2-Phospho-D-glycerate. D-Glycerate + ATP <=> 2-Phospho-D-glycerate + ADP (R08572, EC 2.7.1.165). Catalysed by glycerate 2-kinase: glxK (NCTC11468_00216).
- 2-Phospho-D-glycerate <=> Phosphoenolpyruvate. 2-Phospho-D-glycerate <=> Phosphoenolpyruvate + H2O (R00658, EC 4.2.1.11). Catalysed by enolase 1/2/3: eno (NCTC11468_00889).
- 2-Phospho-D-glycerate <=> 3-Phospho-D-glycerate (R01518, EC 5.4.2.11). Catalysed by 2,3-bisphosphoglycerate-dependent phosphoglycerate mutase: gpmA_2 (NCTC11468_01240); 2,3-bisphosphoglycerate-dependent phosphoglycerate mutase: cobC (NCTC11468_03162).
- Ammonia <=> Carbamoyl phosphate. ATP + Ammonia + HCO3- <=> ADP + Carbamoyl phosphate + H2O (R00150, EC 2.7.2.2). Catalysed by carbamate kinase: arcC1 (NCTC11468_00354).
- Ammonia <=> L-Glutamine. L-Glutamine + H2O <=> L-Glutamate + Ammonia (R00256, EC 6.3.5.5). Catalysed by carbamoyl-phosphate synthase large subunit: carB; carbamoyl-phosphate synthase small subunit: carA.
- L-Proline <=> (S)-1-Pyrroline-5-carboxylate. L-Proline + NAD+ <=> (S)-1-Pyrroline-5-carboxylate + NADH + H+ (R01248, EC 1.5.1.2). Catalysed by pyrroline-5-carboxylate reductase: proC (NCTC11468_01007).
- L-Proline <=> (S)-1-Pyrroline-5-carboxylate. L-Proline + NADP+ <=> (S)-1-Pyrroline-5-carboxylate + NADPH + H+ (R01251, EC 1.5.1.2). Catalysed by pyrroline-5-carboxylate reductase: proC.
- L-Proline <=> (S)-1-Pyrroline-5-carboxylate. L-Proline + Quinone <=> (S)-1-Pyrroline-5-carboxylate + Hydroquinone (R01253, EC 1.5.5.2). Catalysed by RHH-type transcriptional regulator, proline utilization regulon repressor / proline dehydrogenase / delta 1-pyrroline-5-carboxylate dehydrogenase: putA (NCTC11468_02152).
- ATP + Glycerol <=> ADP + sn-Glycerol 3-phosphate (R00847, EC 2.7.1.30). Catalysed by glycerol kinase: glpK_1 (NCTC11468_03693), glpK_2 (NCTC11468_03694).
- Links Glycerol and Glycerone. Glycerol + NAD+ <=> Glycerone + NADH + H+ (R01034, EC 1.1.1.6). Catalysed by glycerol dehydrogenase: gldA_2 (NCTC11468_02339).
- ATP + Glycerone <=> ADP + Glycerone phosphate (R01011, EC 2.7.1.29). Catalysed by glycerone kinase: dhaK (NCTC11468_01630).
- Links D-Glyceraldehyde and D-Glycerate. D-Glyceraldehyde + NAD+ + H2O <=> D-Glycerate + NADH + H+ (R01752, EC 1.2.1.3). Catalysed by aldehyde dehydrogenase (NAD+): puuC_1, puuC_3.
- Phosphatidate <=> CDP-diacylglycerol. CDP-diacylglycerol + H2O <=> CMP + Phosphatidate (R01797, EC 3.6.1.26). Catalysed by CDP-diacylglycerol pyrophosphatase: cdh (NCTC11468_03699).
- CDP-diacylglycerol <=> Phosphatidylserine. CDP-diacylglycerol + L-Serine <=> CMP + Phosphatidylserine (R01800, EC 2.7.8.8). Catalysed by CDP-diacylglycerol---serine O-phosphatidyltransferase: pssA (NCTC11468_02991).
- Phosphatidylserine <=> Phosphatidylethanolamine. Phosphatidylserine <=> Phosphatidylethanolamine + CO2 (R02055, EC 4.1.1.65). Catalysed by phosphatidylserine decarboxylase: psd (NCTC11468_03290).
- Phosphatidate <=> CDP-diacylglycerol. CTP + Phosphatidate <=> Diphosphate + CDP-diacylglycerol (R01799, EC 2.7.7.41). Catalysed by phosphatidate cytidylyltransferase: cdsA (NCTC11468_03022).
- Phosphatidate <=> 1-Acyl-sn-glycerol 3-phosphate. Phosphatidate + CoA <=> 1-Acyl-sn-glycerol 3-phosphate + Acyl-CoA (R02241, EC 2.3.1.51). Catalysed by 1-acyl-sn-glycerol-3-phosphate acyltransferase: plsC (NCTC11468_00624).
- 1,2-Diacyl-sn-glycerol <=> Phosphatidate. ATP + 1,2-Diacyl-sn-glycerol <=> ADP + Phosphatidate (R02240, EC 2.7.1.107). Catalysed by diacylglycerol kinase (ATP): dgkA (NCTC11468_03417).
